SRR9206226.asm1 (Gibbons-Lab/2021_microbiome_course_data): Glyoxylate Metabolism
Organism: an organism or community that the file does not name
4 reactions and 3 genes.
The model file names no subsystems; reactions are grouped by the subsystem or pathway that their identifiers have in BiGG, VMH, KEGG or MetaCyc, so a group may be only a fragment of its pathway.

1. 4HGLSD, EC 1.2.1.88
   L 4 Hydroxyglutamate semialdehyde + H2O + Nicotinamide adenine dinucleotide <=> L erythro 4 Hydroxyglutamate + 2 H+ + Nicotinamide adenine dinucleotide - reduced  (cytosol)
   Genes: k141_14_288

2. Dehydroglycine Hydratase
   Dehydroglycine + H2O + H+ => Glyoxylate + Ammonium  (cytosol)
   Genes: none (spontaneous)

3. Glycolate dehydrogenase (NAD), EC 1.1.1.26, 1.1.1.29, 1.1.1.79
   Glyoxylate + H+ + Nicotinamide adenine dinucleotide - reduced => Glycolate + Nicotinamide adenine dinucleotide  (cytosol)
   Genes: k141_14_160 or k141_9_201

4. Glycolate dehydrogenase (NADP), EC 1.1.1.79
   Glyoxylate + H+ + Nicotinamide adenine dinucleotide phosphate - reduced => Glycolate + Nicotinamide adenine dinucleotide phosphate  (cytosol)
   Genes: k141_9_201

Genes: k141_14_288, k141_14_160, k141_9_201